Cysteine and methionine metabolism - Buchnera aphidicola JF99 (Acyrthosiphon pisum)
KEGG pathway bajc00270
Organism: Buchnera aphidicola JF99 (Acyrthosiphon pisum) (Prokaryotes > Bacteria > Enterobacteria > Buchnera)
The steps and any description are KEGG's general ones. This genome's genes are matched to them by orthology.
Class: Metabolism > Amino acid metabolism

Cysteine biosynthesis, serine => cysteine (module M00021, complete in this genome):
1) L-Serine <=> O-Acetyl-L-serine. L-Serine + Acetyl-CoA <=> O-Acetyl-L-serine + CoA (R00586, EC 2.3.1.30). Catalysed by serine O-acetyltransferase: CWS_00255.
2) O-Acetyl-L-serine + Hydrogen sulfide => L-Cysteine. O-Acetyl-L-serine + Hydrogen sulfide <=> L-Cysteine + Acetate (R00897, EC 2.5.1.47). Catalysed by cysteine synthase: CWS_00315.

Methionine biosynthesis, aspartate => homoserine => methionine (module M00017, partly present):
1) L-Aspartate => 4-Phospho-L-aspartate. ATP + L-Aspartate <=> ADP + 4-Phospho-L-aspartate (R00480, EC 2.7.2.4). Catalysed by bifunctional aspartokinase / homoserine dehydrogenase 1: thrA (CWS_01020).
2) 4-Phospho-L-aspartate => L-Aspartate 4-semialdehyde. L-Aspartate 4-semialdehyde + Orthophosphate + NADP+ <=> 4-Phospho-L-aspartate + NADPH + H+ (R02291, EC 1.2.1.11). Catalysed by aspartate-semialdehyde dehydrogenase: CWS_02340.
3) L-Aspartate 4-semialdehyde <=> L-Homoserine. L-Homoserine + NAD+ <=> L-Aspartate 4-semialdehyde + NADH + H+ (R01773, EC 1.1.1.3). Catalysed by bifunctional aspartokinase / homoserine dehydrogenase 1: thrA. Alternatively: L-Homoserine + NADP+ <=> L-Aspartate 4-semialdehyde + NADPH + H+ (R01775, EC 1.1.1.3). Catalysed by bifunctional aspartokinase / homoserine dehydrogenase 1: thrA.
4) L-Homoserine <=> O-Succinyl-L-homoserine. Reaction R01777. No gene is listed for this step.
5) O-Succinyl-L-homoserine => L-Cystathionine. Reaction R03260. No gene is listed for this step.
6) From the product of step 3: L-Homoserine => O-Phospho-L-homoserine. ATP + L-Homoserine <=> ADP + O-Phospho-L-homoserine (R01771, EC 2.7.1.39). Catalysed by homoserine kinase: CWS_01015.
7) O-Phospho-L-homoserine => L-Cystathionine. Reaction R13363. No gene is listed for this step.
8) L-Cystathionine => L-Homocysteine. Reaction R01286. No gene is listed for this step.
9) L-Homocysteine => L-Methionine. 5-Methyltetrahydropteroyltri-L-glutamate + L-Homocysteine <=> Tetrahydropteroyltri-L-glutamate + L-Methionine (R04405, EC 2.1.1.14). Catalysed by 5-methyltetrahydropteroyltriglutamate--homocysteine methyltransferase: CWS_00150.

Further reactions:
  L-Methionine => S-Adenosyl-L-methionine. Orthophosphate + Diphosphate + S-Adenosyl-L-methionine <=> ATP + L-Methionine + H2O (R00177, EC 2.5.1.6). Catalysed by S-adenosylmethionine synthetase: CWS_02140.
  S-Adenosyl-L-methionine => S-Adenosylmethioninamine. S-Adenosyl-L-methionine + H+ <=> S-Adenosylmethioninamine + CO2 (R00178, EC 4.1.1.50). Catalysed by S-adenosylmethionine decarboxylase: CWS_01095.
  S-Adenosylmethioninamine => 5'-Methylthioadenosine. S-Adenosylmethioninamine + Putrescine <=> 5'-Methylthioadenosine + Spermidine (R01920, EC 2.5.1.16). Catalysed by spermidine synthase: CWS_01100.
  5'-Methylthioadenosine => 5-Methylthio-D-ribose. 5'-Methylthioadenosine + H2O <=> Adenine + 5-Methylthio-D-ribose (R01401, EC 3.2.2.9). Catalysed by adenosylhomocysteine nucleosidase: CWS_01105.
  S-Adenosyl-L-homocysteine => S-Ribosyl-L-homocysteine. S-Adenosyl-L-homocysteine + H2O <=> S-Ribosyl-L-homocysteine + Adenine (R00194, EC 3.2.2.9). Catalysed by adenosylhomocysteine nucleosidase: CWS_01105.
  (S)-2-Aminobutanoate => gamma-L-Glutamyl-L-2-aminobutyrate. ATP + L-Glutamate + (S)-2-Aminobutanoate <=> ADP + Orthophosphate + gamma-L-Glutamyl-L-2-aminobutyrate (R10993, EC 6.3.2.2). Catalysed by glutamate---cysteine ligase: CWS_02135.
  O-Phospho-L-serine <=> 3-Phosphonooxypyruvate. O-Phospho-L-serine + 2-Oxoglutarate <=> 3-Phosphonooxypyruvate + L-Glutamate (R04173, EC 2.6.1.52). Catalysed by phosphoserine aminotransferase: CWS_01625.
  O-Phospho-L-serine => L-Cysteine. O-Phospho-L-serine + Hydrogen sulfide <=> L-Cysteine + Orthophosphate (R07274, EC 2.5.1.47). Catalysed by cysteine synthase: CWS_00315.

Modules complete in this genome:
  Cysteine biosynthesis, serine => cysteine (M00021)
